A KEGG organism pathway
Organism: Parasedimentitalea marina (Prokaryotes > Bacteria > Alphaproteobacteria > Parasedimentitalea)
The steps and any description are KEGG's general ones. This genome's genes are matched to them by orthology.

[Reaction sequence 1]
1) D-Fructose 6-phosphate => D-Glucosamine 6-phosphate. L-Glutamine + D-Fructose 6-phosphate <=> L-Glutamate + D-Glucosamine 6-phosphate (R00768, EC 2.6.1.16). Catalysed by glutamine---fructose-6-phosphate transaminase (isomerizing): EBB79_03730, glmS (EBB79_06520).
2) D-Glucosamine 6-phosphate => alpha-D-Glucosamine 1-phosphate. alpha-D-Glucosamine 1-phosphate <=> D-Glucosamine 6-phosphate (R02060, EC 5.4.2.10). Catalysed by phosphoglucosamine mutase: EBB79_04595.
3) alpha-D-Glucosamine 1-phosphate => N-Acetyl-alpha-D-glucosamine 1-phosphate. Acetyl-CoA + alpha-D-Glucosamine 1-phosphate <=> CoA + N-Acetyl-alpha-D-glucosamine 1-phosphate (R05332, EC 2.3.1.157). Catalysed by bifunctional UDP-N-acetylglucosamine pyrophosphorylase / glucosamine-1-phosphate N-acetyltransferase: glmU (EBB79_06525).
4) N-Acetyl-alpha-D-glucosamine 1-phosphate => UDP-N-acetyl-alpha-D-glucosamine. UTP + N-Acetyl-alpha-D-glucosamine 1-phosphate <=> Diphosphate + UDP-N-acetyl-alpha-D-glucosamine (R00416, EC 2.7.7.23). Catalysed by bifunctional UDP-N-acetylglucosamine pyrophosphorylase / glucosamine-1-phosphate N-acetyltransferase: glmU.
5) UDP-N-acetyl-alpha-D-glucosamine => UDP-N-acetyl-3-(1-carboxyvinyl)-D-glucosamine. Phosphoenolpyruvate + UDP-N-acetyl-alpha-D-glucosamine <=> UDP-N-acetyl-3-(1-carboxyvinyl)-D-glucosamine + Orthophosphate (R00660, EC 2.5.1.7). Catalysed by UDP-N-acetylglucosamine 1-carboxyvinyltransferase: murA (EBB79_02850).
6) UDP-N-acetyl-3-(1-carboxyvinyl)-D-glucosamine => UDP-N-acetylmuramate. UDP-N-acetylmuramate + NAD+ <=> UDP-N-acetyl-3-(1-carboxyvinyl)-D-glucosamine + NADH + H+ (R03191, EC 1.3.1.98). Catalysed by UDP-N-acetylmuramate dehydrogenase: murB (EBB79_06195). Alternatively: UDP-N-acetylmuramate + NADP+ <=> UDP-N-acetyl-3-(1-carboxyvinyl)-D-glucosamine + NADPH + H+ (R03192, EC 1.3.1.98). Catalysed by UDP-N-acetylmuramate dehydrogenase: murB.

[Reaction sequence 2]
1) GDP-mannose => GDP-4-dehydro-6-deoxy-D-mannose. GDP-mannose <=> GDP-4-dehydro-6-deoxy-D-mannose + H2O (R00888, EC 4.2.1.47). Catalysed by GDPmannose 4,6-dehydratase: gmd (EBB79_24545).
2) GDP-4-dehydro-6-deoxy-D-mannose => GDP-4-dehydro-3,6-dideoxy-alpha-D-mannose. GDP-4-dehydro-6-deoxy-D-mannose + L-Glutamate <=> GDP-4-dehydro-3,6-dideoxy-alpha-D-mannose + 2-Oxoglutarate + Ammonia (R11409, EC 4.2.1.168). Catalysed by GDP-4-dehydro-6-deoxy-alpha-D-mannose 3-dehydratase: EBB79_24535.
3) GDP-4-dehydro-3,6-dideoxy-alpha-D-mannose => GDP-beta-L-colitose. GDP-beta-L-colitose + NAD+ <=> GDP-4-dehydro-3,6-dideoxy-alpha-D-mannose + NADH + H+ (R10420, EC 1.1.1.356). Catalysed by GDP-L-colitose synthase: EBB79_24540. Alternatively: GDP-beta-L-colitose + NADP+ <=> GDP-4-dehydro-3,6-dideoxy-alpha-D-mannose + NADPH + H+ (R10421, EC 1.1.1.356). Catalysed by GDP-L-colitose synthase: EBB79_24540.

[Reaction sequence 3]
1) alpha-D-Glucose => alpha-D-Glucose 6-phosphate. ATP + alpha-D-Glucose <=> ADP + alpha-D-Glucose 6-phosphate (R01786, EC 2.7.1.2). Catalysed by glucokinase: EBB79_16010.
2) alpha-D-Glucose 6-phosphate => D-Glucose 1-phosphate. D-Glucose 1-phosphate <=> alpha-D-Glucose 6-phosphate (R00959, EC 5.4.2.2). Catalysed by phosphomannomutase / phosphoglucomutase: EBB79_15720.
3) D-Glucose 1-phosphate => UDP-glucose. UTP + D-Glucose 1-phosphate <=> Diphosphate + UDP-glucose (R00289, EC 2.7.7.9). Catalysed by UTP--glucose-1-phosphate uridylyltransferase: galU (EBB79_20355).

[Reaction sequence 4]
1) D-Fructose 6-phosphate <=> D-Mannose 6-phosphate. D-Mannose 6-phosphate <=> D-Fructose 6-phosphate (R00772, EC 5.3.1.8). Catalysed by mannose-1-phosphate guanylyltransferase / mannose-6-phosphate isomerase: EBB79_24530.
2) D-Mannose 6-phosphate <=> D-Mannose 1-phosphate (R01818, EC 5.4.2.8). Catalysed by phosphomannomutase / phosphoglucomutase: EBB79_15720.
3) D-Mannose 1-phosphate => GDP-mannose. GTP + D-Mannose 1-phosphate <=> Diphosphate + GDP-mannose (R00885, EC 2.7.7.13). Catalysed by mannose-1-phosphate guanylyltransferase / mannose-6-phosphate isomerase: EBB79_24530.

[Reaction sequence 5 (genes listed for only part of it)]
1) D-Ribulose 5-phosphate => D-Arabinose 5-phosphate. D-Arabinose 5-phosphate <=> D-Ribulose 5-phosphate (R01530, EC 5.3.1.13). Catalysed by arabinose-5-phosphate isomerase: EBB79_20300, EBB79_21885.
2) D-Arabinose 5-phosphate => 3-Deoxy-D-manno-octulosonate 8-phosphate. 3-Deoxy-D-manno-octulosonate 8-phosphate + Orthophosphate <=> Phosphoenolpyruvate + D-Arabinose 5-phosphate + H2O (R03254, EC 2.5.1.55). Catalysed by 2-dehydro-3-deoxyphosphooctonate aldolase (KDO 8-P synthase): EBB79_15715.
3) 3-Deoxy-D-manno-octulosonate 8-phosphate => 3-Deoxy-D-manno-octulosonate. Reaction R03350. No gene is listed for this step.
4) 3-Deoxy-D-manno-octulosonate => CMP-3-deoxy-D-manno-octulosonate. CTP + 3-Deoxy-D-manno-octulosonate <=> Diphosphate + CMP-3-deoxy-D-manno-octulosonate (R03351, EC 2.7.7.38). Catalysed by 3-deoxy-manno-octulosonate cytidylyltransferase (CMP-KDO synthetase): EBB79_20360.

[Reaction sequence 6 (genes listed for only part of it)]
1) D-Glucose 1-phosphate => dTDP-glucose. dTTP + D-Glucose 1-phosphate <=> Diphosphate + dTDP-glucose (R02328, EC 2.7.7.24). Catalysed by glucose-1-phosphate thymidylyltransferase: rfbA (EBB79_21680).
2) dTDP-glucose => dTDP-4-oxo-6-deoxy-D-glucose. Reaction R06513. No gene is listed for this step.
3) dTDP-4-oxo-6-deoxy-D-glucose <=> dTDP-4-dehydro-beta-L-rhamnose (R06514, EC 5.1.3.13). Catalysed by dTDP-4-dehydrorhamnose 3,5-epimerase: rfbC (EBB79_21660), rfbC (EBB79_22055).
4) dTDP-4-dehydro-beta-L-rhamnose => dTDP-L-rhamnose. dTDP-L-rhamnose + NADP+ <=> dTDP-4-dehydro-beta-L-rhamnose + NADPH + H+ (R02777, EC 1.1.1.133). Catalysed by dTDP-4-dehydrorhamnose reductase: rfbD (EBB79_21675).

[Reaction sequence 7 (genes listed for only part of it)]
1) UDP-N-acetyl-alpha-D-glucosamine => UDP-N-acetyl-2-amino-2-deoxy-D-glucuronate. UDP-N-acetyl-alpha-D-glucosamine + 2 NAD+ + H2O <=> UDP-N-acetyl-2-amino-2-deoxy-D-glucuronate + 2 NADH + 2 H+ (R00421, EC 1.1.1.136). Catalysed by UDP-N-acetyl-D-glucosamine/UDP-N-acetyl-D-galactosamine dehydrogenase: tviB (EBB79_24550).
2) UDP-N-acetyl-2-amino-2-deoxy-D-glucuronate <=> UDP-N-acetyl-D-galactosaminuronic acid. Reaction R08706. No gene is listed for this step.
3) From the substrate of step 1: UDP-N-acetyl-alpha-D-glucosamine <=> UDP-N-acetyl-D-galactosamine. Reaction R00418. No gene is listed for this step.
4) UDP-N-acetyl-D-galactosamine => UDP-N-acetyl-D-galactosaminuronic acid. UDP-N-acetyl-D-galactosamine + 2 NAD+ + H2O <=> UDP-N-acetyl-D-galactosaminuronic acid + 2 NADH + 2 H+ (R06894, EC 1.1.1.-). Catalysed by UDP-N-acetyl-D-glucosamine/UDP-N-acetyl-D-galactosamine dehydrogenase: tviB.

[Reaction sequence 8 (genes listed for only part of it)]
1) UDP-glucose => UDP-glucuronate. Reaction R00286. No gene is listed for this step.
2) UDP-glucuronate => UDP-D-xylose. UDP-glucuronate <=> UDP-D-xylose + CO2 (R01384, EC 4.1.1.35). Catalysed by UDP-glucuronate decarboxylase: EBB79_09050.
3) UDP-D-xylose <=> UDP-L-arabinose. UDP-L-arabinose <=> UDP-D-xylose (R01473, EC 5.1.3.5). Catalysed by UDP-arabinose 4-epimerase: galE (EBB79_09045).

[Reaction sequence 9 (genes listed for only part of it)]
1) 1,6-Anhydro-N-acetyl-beta-muramate => N-Acetylmuramic acid 6-phosphate. Reaction R12755. No gene is listed for this step.
2) N-Acetylmuramic acid 6-phosphate => N-Acetylmuramate. Reaction R11785. No gene is listed for this step.
3) N-Acetylmuramate => N-Acetylmuramic acid alpha-1-phosphate. N-Acetylmuramate + ATP <=> N-Acetylmuramic acid alpha-1-phosphate + ADP (R11024, EC 2.7.1.221). Catalysed by N-acetylmuramate 1-kinase: EBB79_20780.
4) N-Acetylmuramic acid alpha-1-phosphate => UDP-N-acetylmuramate. N-Acetylmuramic acid alpha-1-phosphate + UTP <=> UDP-N-acetylmuramate + Diphosphate (R11025, EC 2.7.7.99). Catalysed by N-acetyl-alpha-D-muramate 1-phosphate uridylyltransferase: EBB79_20775.

[Further reactions]
* alpha-D-Galactose 1-phosphate => UDP-alpha-D-galactose. UDP-glucose + alpha-D-Galactose 1-phosphate <=> D-Glucose 1-phosphate + UDP-alpha-D-galactose (R00955, EC 2.7.7.12). Catalysed by UDPglucose--hexose-1-phosphate uridylyltransferase: EBB79_23750.
* UDP-glucose <=> UDP-alpha-D-galactose (R00291, EC 5.1.3.2). Catalysed by UDP-glucose 4-epimerase: galE (EBB79_20350), EBB79_22015.
* dTDP-6-deoxy-beta-L-talose <=> dTDP-L-rhamnose (R10279, EC 5.1.3.25). Catalysed by dTDP-L-rhamnose 4-epimerase: EBB79_21905.
* alpha-D-Glucose 6-phosphate <=> D-Fructose 6-phosphate (R13199, EC 5.3.1.9). Catalysed by glucose-6-phosphate isomerase: EBB79_03685.
* N-Acetyl-D-glucosamine => N-Acetyl-alpha-D-glucosamine 1-phosphate. N-Acetyl-D-glucosamine + ATP <=> N-Acetyl-alpha-D-glucosamine 1-phosphate + ADP (R08968, EC 2.7.1.162, 2.7.1.-). Catalysed by N-acetylmuramate 1-kinase: EBB79_20780.

The pathway described above: Biosynthesis of nucleotide sugars - Parasedimentitalea marina
KEGG pathway sedi01250
Class: Pathway map

[Modules complete in this genome]
* UDP-Glc biosynthesis, Glc => UDP-Glc (M00549)
* UDP-GlcNAc biosynthesis, prokaryotes, Fru-6P => UDP-GlcNAc (M00909)
* UDP-MurNAc biosynthesis, Fru-6P => UDP-MurNAc (M00995)
* GDP-L-Col biosynthesis, GDP-Man => GDP-L-Col (M01017)
* GDP-Man biosynthesis, Fru-6P => GDP-Man (M01000)
